One subsystem of iJN746 (mtefagh/sparseQFCA.jl), a genome-scale metabolic model of Pseudomonas putida KT2440: 11 reactions and 53 genes.
The model file names no subsystems; reactions are grouped by the subsystem or pathway that their identifiers have in BiGG, VMH, KEGG or MetaCyc, so a group may be only a fragment of its pathway.

1. Malonyl-ACP decarboxylase, EC 2.3.1, 4.1.1.87
   H+ + Malonyl-[acyl-carrier protein] → Acetyl-ACP + CO2  (cytosol)
   Genes: PP_4175

2. Acetyl-CoA ACP transacylase, EC 2.3.1.-, 2.3.1.179, 2.3.1.180
   1.2326e-32 2-Hydroxy-3-oxopropanoate [cytosol] + 10.9161 3,4-dihydroxybenzaldehyde [cytosol] + 105.095 C'-(3-Indolyl)-glycerol 3-phosphate [cytosol] + 2.72848e-12 3-Methyl-2-oxobutanoate [cytosol] + 2.43488 4-Hydroxybenzaldehyde [cytosol] + ACP [cytosol] + Acetyl-CoA [cytosol] + 1 2-Oxoglutarate [cytosol] + 6.60303 ATP C10H12N5O13P3 [cytosol] + 0.857728 D-Erythrose 4-phosphate [cytosol] + 2.16005e-12 FADH2 [cytosol] + 2.15988e-12 Fumarate [cytosol] + 169.747 H2O [cytosol] + 31.824 H+ [cytosol] + 10.1408 Tetrahydropteroyltri L glutamate C24H34N8O12 [cytosol] + 114.645 NAD+ [cytosol] + 233.578 NADPH [cytosol] + 36.4531 O2 [cytosol] + 2.51453e-20 O-Phospho-L-homoserine [cytosol] + 7.08538 5-Phospho-alpha-D-ribose 1-diphosphate [cytosol] + 1.66533e-16 Ubiquinone-8 [cytosol] + 5.62399 L-Serine [cytosol] + 6.3387 Succinic semialdehyde [cytosol] + 35.3056 Taurine C2H7NO3S [extracellular space] + 8.25887e-16 Trans-Dec-2-enoyl-[acyl-carrier protein] [cytosol] + 5.8093 L-Threonine [cytosol] + 7.09166 Toluene [cytosol] + 239.917 Oxidized thioredoxin [cytosol] + 1 L-Tyrosine [cytosol] + 1.73472e-18 UDP C9H11N2O12P2 [cytosol] + 7.08538 Uracil [cytosol] + 9.31779 Urocanate C6H5N2O2 [cytosol] + 38.4657 Urea CH4N2O [cytosol] + 5.64254e-17 L-Valine [extracellular space] + 6.60303 L-Valine [periplasm] + 137.747 Vanillin [cytosol] + 1825.65 Vanillin [extracellular space] + 1.23023 Vanillate [extracellular space] + 3.81618e-16 Xanthosine [cytosol] + 0.857728 D-Xylulose 5-phosphate [cytosol] ⇌ 5.38953 2-Oxobutanoate [cytosol] + 40.2775 3,4-Dihydroxybenzoate [cytosol] + 1 3-(4-Hydroxyphenyl)pyruvate [cytosol] + 2.43488 4-Hydroxybenzoate [cytosol] + 9.31779 4-Imidazolone-5-propanoate [cytosol] + Acetyl-ACP [cytosol] + 0.419779 Acetaldehyde [cytosol] + 6.60303 ADP C10H12N5O10P2 [cytosol] + 7.09166 Benzyl alcohol [cytosol] + 8.25887e-16 Cis-dec-3-enoyl-[acyl-carrier protein] (n-C10:1) [cytosol] + 38.4657 CO2 [cytosol] + CoA [cytosol] + 1.73472e-18 DUDP C9H11N2O11P2 [cytosol] + 0.857728 D-Fructose 6-phosphate [cytosol] + 2.16005e-12 FAD [cytosol] + 29.3615 Formaldehyde [cytosol] + 105.952 Glyceraldehyde 3-phosphate [cytosol] + 1 L-Glutamate [cytosol] + 0.419779 Glycine [cytosol] + 1.2326e-32 (R)-Glycerate [cytosol] + 99.4707 Indole [cytosol] + 114.645 NADH [cytosol] + 233.578 NADP+ [cytosol] + 82.3209 Ammonium [cytosol] + 6.60303 Phosphate [cytosol] + 7.08538 Diphosphate [cytosol] + 1.66533e-16 Ubiquinol-8 [cytosol] + 3.81618e-16 D-Ribose [cytosol] + 6.3387 Succinate [cytosol] + 35.3056 Taurine C2H7NO3S [periplasm] + 239.917 Reduced thioredoxin [cytosol] + 5.62399 L-Tryptophan [cytosol] + 7.08538 UMP C9H11N2O9P [cytosol] + 6.60303 L-Valine [cytosol] + 1825.65 Vanillin [periplasm] + 108.386 Vanillate [cytosol] + 1.23023 Vanillate [periplasm] + 3.81618e-16 Xanthine [cytosol]
   Genes: PP_4175 and PP_1177 and PP_1179 and PP_0213 and PP_4190 and PP_4191 and PP_4192 and PP_4193 and PP_4190 and PP_4191 and PP_4192 and PP_4193 and PP_4174 and PP_0234 and PP_0321 and PP_5149 and PP_1471 and PP_4965 and PP_5069 and PP_0083 and PP_0082 and PP_4299 and PP_3590 and PP_0746 and PP_5033 and PP_2843 and PP_2844 and PP_2845 and PP_3511 and PP_4863 and PP_4864 and PP_4865 and PP_4866 and PP_4867 and PP_3739 and PP_3739 and PP_3357 and PP_3357 and PP_3357 and PP_3736 and PP_3737 and pWW0_129 and pWW0_130 and PP_2460

3. Acetyl-CoA C-acetyltransferase, EC 2.3.1.9
   4.01183e-16 2-Hydroxy-3-oxopropanoate [cytosol] + 31.4045 3,4-dihydroxybenzaldehyde [cytosol] + 4.4551e-12 C'-(3-Indolyl)-glycerol 3-phosphate [cytosol] + 9.66755 3-Methyl-2-oxobutanoate [cytosol] + 159.455 4-Hydroxybenzaldehyde [cytosol] + 2 Acetyl-CoA [cytosol] + 2.31159 ATP C10H12N5O13P3 [cytosol] + 2.9754e-14 D-Erythrose 4-phosphate [cytosol] + 19.9871 FADH2 [cytosol] + 19.9871 Fumarate [cytosol] + 9.66442 L-Glutamate [cytosol] + 299.296 H2O [cytosol] + 12.6246 Tetrahydropteroyltri L glutamate C24H34N8O12 [cytosol] + 289.526 NAD+ [cytosol] + 434.139 NADPH [cytosol] + 16.1546 O2 [cytosol] + 1.40152e-20 O-Phospho-L-homoserine [cytosol] + 8.17902 5-Phospho-alpha-D-ribose 1-diphosphate [cytosol] + 4.45993e-17 Ubiquinone-8 [cytosol] + 2.38032e-13 L-Serine [cytosol] + 4.54747e-13 Succinic semialdehyde [cytosol] + 41.1506 Taurine C2H7NO3S [extracellular space] + 8.67362e-18 Trans-Dec-2-enoyl-[acyl-carrier protein] [cytosol] + 3.96284 L-Threonine [cytosol] + 4.14438e-16 L-Threonine [periplasm] + 10.0365 Toluene [cytosol] + 434.139 Oxidized thioredoxin [cytosol] + 0.00313569 L-Tyrosine [cytosol] + 4.53904e-18 UDP C9H11N2O12P2 [cytosol] + 8.17902 Uracil [cytosol] + 6.95364 Urocanate C6H5N2O2 [cytosol] + 0.504422 Urea CH4N2O [cytosol] + 7.23897e-17 L-Valine [extracellular space] + 2.31159 L-Valine [periplasm] + 114.821 Vanillin [cytosol] + 366.251 Vanillin [extracellular space] + 0.222049 Vanillate [extracellular space] + 3.12294e-16 Xanthosine [cytosol] + 2.9754e-14 D-Xylulose 5-phosphate [cytosol] ⇌ 3.96284 2-Oxobutanoate [cytosol] + 37.5226 3,4-Dihydroxybenzoate [cytosol] + 0.00313569 3-(4-Hydroxyphenyl)pyruvate [cytosol] + 159.455 4-Hydroxybenzoate [cytosol] + 6.95364 4-Imidazolone-5-propanoate [cytosol] + Acetoacetyl-CoA [cytosol] + 2.13163e-14 Acetaldehyde [cytosol] + 2.31159 ADP C10H12N5O10P2 [cytosol] + 9.66442 2-Oxoglutarate [cytosol] + 10.0365 Benzyl alcohol [cytosol] + 8.67362e-18 Cis-dec-3-enoyl-[acyl-carrier protein] (n-C10:1) [cytosol] + 0.504422 CO2 [cytosol] + CoA [cytosol] + 4.53904e-18 DUDP C9H11N2O11P2 [cytosol] + 2.9754e-14 D-Fructose 6-phosphate [cytosol] + 19.9871 FAD [cytosol] + 6.11809 Formaldehyde [cytosol] + 4.48486e-12 Glyceraldehyde 3-phosphate [cytosol] + 2.13163e-14 Glycine [cytosol] + 4.01183e-16 (R)-Glycerate [cytosol] + 162.371 H+ [cytosol] + 4.21707e-12 Indole [cytosol] + 289.526 NADH [cytosol] + 434.139 NADP+ [cytosol] + 4.97168 Ammonium [cytosol] + 2.31159 Phosphate [cytosol] + 8.17902 Diphosphate [cytosol] + 4.45993e-17 Ubiquinol-8 [cytosol] + 3.12294e-16 D-Ribose [cytosol] + 19.9871 Succinate [cytosol] + 1.73472e-18 Succinyl-CoA [cytosol] + 41.1506 Taurine C2H7NO3S [periplasm] + 434.139 Reduced thioredoxin [cytosol] + 2.38032e-13 L-Tryptophan [cytosol] + 8.17902 UMP C9H11N2O9P [cytosol] + 11.9791 L-Valine [cytosol] + 366.251 Vanillin [periplasm] + 108.703 Vanillate [cytosol] + 0.222049 Vanillate [periplasm] + 3.12294e-16 Xanthine [cytosol]
   Genes: PP_2051 and PP_1177 and PP_1179 and PP_0213 and PP_4190 and PP_4191 and PP_4192 and PP_4193 and PP_4190 and PP_4191 and PP_4192 and PP_4193 and PP_4185 and PP_4186 and PP_4174 and PP_0234 and PP_0321 and PP_5149 and PP_1471 and PP_1137 and PP_1138 and PP_1139 and PP_1140 and PP_1141 and PP_4965 and PP_5069 and PP_0083 and PP_0082 and PP_4299 and PP_3590 and PP_0746 and PP_5033 and PP_2843 and PP_2844 and PP_2845 and PP_3511 and PP_4863 and PP_4864 and PP_4865 and PP_4866 and PP_4867 and PP_3739 and PP_3739 and PP_3357 and PP_3357 and PP_3357 and PP_3736 and PP_3737 and pWW0_129 and pWW0_130 and PP_2460

4. 3-ketoacyl-CoA thiolase, EC 2.3.1.9
   Acetoacetyl-CoA + CoA → 2 Acetyl-CoA  (cytosol)
   Genes: PP_2215

5. Beta-ketoacyl-ACP synthase (2), EC 2.3.1.180
   Acetyl-CoA + H+ + Malonyl-[acyl-carrier protein] → Acetoacetyl-ACP + CO2 + CoA  (cytosol)
   Genes: PP_4379

6. 3-ketoacyl-CoA thiolase
   4.19786e-16 2-Hydroxy-3-oxopropanoate [cytosol] + 1.77636e-14 3,4-dihydroxybenzaldehyde [cytosol] + 71.6316 C'-(3-Indolyl)-glycerol 3-phosphate [cytosol] + 1.36424e-12 3-Methyl-2-oxobutanoate [cytosol] + 3-Oxodecanoyl-CoA [cytosol] + 1.4128 4-Hydroxybenzaldehyde [cytosol] + 4.48603 2-Oxoglutarate [cytosol] + 22.1661 ATP C10H12N5O13P3 [cytosol] + CoA [cytosol] + 3.55271e-15 D-Erythrose 4-phosphate [cytosol] + 6.28881 FADH2 [cytosol] + 7.28881 Fumarate [cytosol] + 129.114 H2O [cytosol] + 2.48739 Tetrahydropteroyltri L glutamate C24H34N8O12 [cytosol] + 89.4914 NAD+ [cytosol] + 1.13687e-13 NADPH [cytosol] + 6.7741 O2 [cytosol] + 1.0549e-20 O-Phospho-L-homoserine [cytosol] + 1.42109e-14 5-Phospho-alpha-D-ribose 1-diphosphate [cytosol] + 1.43563e-16 Ubiquinone-8 [cytosol] + 4.44089e-16 L-Serine [cytosol] + 1.81899e-12 Succinic semialdehyde [cytosol] + 4699.73 Taurine C2H7NO3S [extracellular space] + 8.36544e-18 Trans-Dec-2-enoyl-[acyl-carrier protein] [cytosol] + 13.455 L-Threonine [cytosol] + 8.55606e-17 L-Threonine [periplasm] + 1.87601e-14 Toluene [cytosol] + 1.93256e-12 Oxidized thioredoxin [cytosol] + 4.48603 L-Tyrosine [cytosol] + 1.16226e-16 UDP C9H11N2O12P2 [cytosol] + 1.42109e-14 Uracil [cytosol] + 1.72263 Urocanate C6H5N2O2 [cytosol] + 15.7344 Urea CH4N2O [cytosol] + 1.54903e-16 L-Valine [extracellular space] + 22.1661 L-Valine [periplasm] + 93.8527 Vanillin [cytosol] + 2.84217e-14 Vanillin [extracellular space] + 5.80431 Vanillate [extracellular space] + 2.39742e-16 Xanthosine [cytosol] + 3.55271e-15 D-Xylulose 5-phosphate [cytosol] → 11.6545 2-Oxobutanoate [cytosol] + 6.7741 3,4-Dihydroxybenzoate [cytosol] + 4.48603 3-(4-Hydroxyphenyl)pyruvate [cytosol] + 3-Oxooctanoyl-CoA [cytosol] + 1.4128 4-Hydroxybenzoate [cytosol] + 1.72263 4-Imidazolone-5-propanoate [cytosol] + 1.80049 Acetaldehyde [cytosol] + Acetyl-CoA [cytosol] + 22.1661 ADP C10H12N5O10P2 [cytosol] + 1.87601e-14 Benzyl alcohol [cytosol] + 8.36544e-18 Cis-dec-3-enoyl-[acyl-carrier protein] (n-C10:1) [cytosol] + 15.7344 CO2 [cytosol] + 1.16226e-16 DUDP C9H11N2O11P2 [cytosol] + 3.55271e-15 D-Fructose 6-phosphate [cytosol] + 6.28881 FAD [cytosol] + 6.7741 Formaldehyde [cytosol] + 71.6316 Glyceraldehyde 3-phosphate [cytosol] + 4.48603 L-Glutamate [cytosol] + 1.80049 Glycine [cytosol] + 4.19786e-16 (R)-Glycerate [cytosol] + 175.454 H+ [cytosol] + 71.6316 Indole [cytosol] + 89.4914 NADH [cytosol] + 1.13687e-13 NADP+ [cytosol] + 43.1233 Ammonium [cytosol] + 22.1661 Phosphate [cytosol] + 1.42109e-14 Diphosphate [cytosol] + 1.43563e-16 Ubiquinol-8 [cytosol] + 2.39742e-16 D-Ribose [cytosol] + 7.28881 Succinate [cytosol] + 1.04083e-17 Succinyl-CoA [cytosol] + 4699.73 Taurine C2H7NO3S [periplasm] + 1.93256e-12 Reduced thioredoxin [cytosol] + 4.44089e-16 L-Tryptophan [cytosol] + 1.42109e-14 UMP C9H11N2O9P [cytosol] + 22.1661 L-Valine [cytosol] + 2.84217e-14 Vanillin [periplasm] + 87.0786 Vanillate [cytosol] + 5.80431 Vanillate [periplasm] + 2.39742e-16 Xanthine [cytosol]
   Genes: PP_2137 and PP_1893 and PP_2217 and PP_2214 and PP_1177 and PP_1179 and PP_0213 and PP_4190 and PP_4191 and PP_4192 and PP_4193 and PP_4190 and PP_4191 and PP_4192 and PP_4193 and PP_4185 and PP_4186 and PP_4174 and PP_0234 and PP_0321 and PP_5149 and PP_1471 and PP_1137 and PP_1138 and PP_1139 and PP_1140 and PP_1141 and PP_4965 and PP_5069 and PP_0083 and PP_0082 and PP_4299 and PP_3590 and PP_0746 and PP_5033 and PP_2843 and PP_2844 and PP_2845 and PP_3511 and PP_4863 and PP_4864 and PP_4865 and PP_4866 and PP_4867 and PP_3739 and PP_3739 and PP_3357 and PP_3357 and PP_3357 and PP_3736 and PP_3737 and pWW0_129 and pWW0_130 and PP_2460

7. 3-ketoacyl-CoA thiolase
   5.80768e-18 2-Hydroxy-3-oxopropanoate [cytosol] + 83.7501 3,4-dihydroxybenzaldehyde [cytosol] + 10.4 C'-(3-Indolyl)-glycerol 3-phosphate [cytosol] + 6306.42 3-Methyl-2-oxobutanoate [cytosol] + 3-Oxooctanoyl-CoA [cytosol] + 62.6976 4-Hydroxybenzaldehyde [cytosol] + 17.0654 ATP C10H12N5O13P3 [cytosol] + CoA [cytosol] + 1.33227e-15 D-Erythrose 4-phosphate [cytosol] + 26.8831 FADH2 [cytosol] + 27.8831 Fumarate [cytosol] + 6306.42 L-Glutamate [cytosol] + 396.133 H2O [cytosol] + 24.2185 Tetrahydropteroyltri L glutamate C24H34N8O12 [cytosol] + 17.2172 Indole [cytosol] + 375.473 NAD+ [cytosol] + 211.777 NADPH [cytosol] + 5.61663 O2 [cytosol] + 1.92046e-20 O-Phospho-L-homoserine [cytosol] + 5.03281 5-Phospho-alpha-D-ribose 1-diphosphate [cytosol] + 1.11022e-16 Ubiquinone-8 [cytosol] + 27.6172 L-Serine [cytosol] + 0.472594 Succinic semialdehyde [cytosol] + 89.7841 Taurine C2H7NO3S [extracellular space] + 1.14821e-18 Trans-Dec-2-enoyl-[acyl-carrier protein] [cytosol] + 52.7806 L-Threonine [cytosol] + 1.65685e-16 L-Threonine [periplasm] + 4.86663 Toluene [cytosol] + 212.25 Oxidized thioredoxin [cytosol] + 2.20268e-13 L-Tyrosine [cytosol] + 4.68375e-17 UDP C9H11N2O12P2 [cytosol] + 5.03281 Uracil [cytosol] + 16.8251 Urocanate C6H5N2O2 [cytosol] + 13.9138 Urea CH4N2O [cytosol] + 1.63382e-16 L-Valine [extracellular space] + 17.0654 L-Valine [periplasm] + 233.642 Vanillin [cytosol] + 203.502 Vanillin [extracellular space] + 0.805746 Vanillate [extracellular space] + 4.58609e-16 Xanthosine [cytosol] + 1.33227e-15 D-Xylulose 5-phosphate [cytosol] → 52.7806 2-Oxobutanoate [cytosol] + 84.5001 3,4-Dihydroxybenzoate [cytosol] + 2.20268e-13 3-(4-Hydroxyphenyl)pyruvate [cytosol] + 3-Oxohexanoyl-CoA [cytosol] + 62.6976 4-Hydroxybenzoate [cytosol] + 16.8251 4-Imidazolone-5-propanoate [cytosol] + 1.13687e-13 Acetaldehyde [cytosol] + Acetyl-CoA [cytosol] + 17.0654 ADP C10H12N5O10P2 [cytosol] + 6306.42 2-Oxoglutarate [cytosol] + 4.86663 Benzyl alcohol [cytosol] + 1.14821e-18 Cis-dec-3-enoyl-[acyl-carrier protein] (n-C10:1) [cytosol] + 13.9138 CO2 [cytosol] + 4.68375e-17 DUDP C9H11N2O11P2 [cytosol] + 1.33227e-15 D-Fructose 6-phosphate [cytosol] + 26.8831 FAD [cytosol] + 0.75 Formaldehyde [cytosol] + 10.4 Glyceraldehyde 3-phosphate [cytosol] + 1.13687e-13 Glycine [cytosol] + 5.80768e-18 (R)-Glycerate [cytosol] + 533.496 H+ [cytosol] + 375.473 NADH [cytosol] + 211.777 NADP+ [cytosol] + 80.6083 Ammonium [cytosol] + 17.0654 Phosphate [cytosol] + 5.03281 Diphosphate [cytosol] + 1.11022e-16 Ubiquinol-8 [cytosol] + 4.58609e-16 D-Ribose [cytosol] + 28.3557 Succinate [cytosol] + 6.07153e-18 Succinyl-CoA [cytosol] + 89.7841 Taurine C2H7NO3S [periplasm] + 212.25 Reduced thioredoxin [cytosol] + 27.6172 L-Tryptophan [cytosol] + 5.03281 UMP C9H11N2O9P [cytosol] + 6323.48 L-Valine [cytosol] + 203.502 Vanillin [periplasm] + 232.892 Vanillate [cytosol] + 0.805746 Vanillate [periplasm] + 4.58609e-16 Xanthine [cytosol]
   Genes: PP_2137 and PP_2216 and PP_2217 and PP_2214 and PP_1177 and PP_1179 and PP_0213 and PP_4190 and PP_4191 and PP_4192 and PP_4193 and PP_4190 and PP_4191 and PP_4192 and PP_4193 and PP_4185 and PP_4186 and PP_4174 and PP_0234 and PP_0321 and PP_5149 and PP_1471 and PP_1137 and PP_1138 and PP_1139 and PP_1140 and PP_1141 and PP_4965 and PP_5069 and PP_0083 and PP_0082 and PP_4299 and PP_3590 and PP_0746 and PP_5033 and PP_2843 and PP_2844 and PP_2845 and PP_3511 and PP_4863 and PP_4864 and PP_4865 and PP_4866 and PP_4867 and PP_3739 and PP_3739 and PP_3357 and PP_3357 and PP_3357 and PP_3736 and PP_3737 and pWW0_129 and pWW0_130 and PP_2460

8. 3-ketoacyl-CoA thiolase
   2.0428e-15 2-Hydroxy-3-oxopropanoate [cytosol] + 64.3337 3,4-dihydroxybenzaldehyde [cytosol] + 108.316 C'-(3-Indolyl)-glycerol 3-phosphate [cytosol] + 2.72848e-12 3-Methyl-2-oxobutanoate [cytosol] + 3-Oxohexanoyl-CoA [cytosol] + 260.816 4-Hydroxybenzaldehyde [cytosol] + 3.09835 2-Oxoglutarate [cytosol] + 2.32106 ATP C10H12N5O13P3 [cytosol] + CoA [cytosol] + 0.270169 D-Erythrose 4-phosphate [cytosol] + 1 FAD [cytosol] + 1.41002e-14 Fumarate [cytosol] + 380.469 H2O [cytosol] + 117.946 H+ [cytosol] + 13.881 Tetrahydropteroyltri L glutamate C24H34N8O12 [cytosol] + 366.603 NAD+ [cytosol] + 847.556 NADPH [cytosol] + 25.5519 O2 [cytosol] + 9.57062e-20 O-Phospho-L-homoserine [cytosol] + 3.55271e-15 5-Phospho-alpha-D-ribose 1-diphosphate [cytosol] + 1.1069e-16 Ubiquinone-8 [cytosol] + 21.7269 L-Serine [cytosol] + 1.81899e-12 Succinic semialdehyde [cytosol] + 7.93454 Taurine C2H7NO3S [extracellular space] + 1.96343e-17 Trans-Dec-2-enoyl-[acyl-carrier protein] [cytosol] + 6.23125 L-Threonine [cytosol] + 2.0795e-16 L-Threonine [periplasm] + 0.850817 Toluene [cytosol] + 847.556 Oxidized thioredoxin [cytosol] + 3.09835 L-Tyrosine [cytosol] + 1.06403e-17 UDP C9H11N2O12P2 [cytosol] + 3.55271e-15 Uracil [cytosol] + 17.5381 Urocanate C6H5N2O2 [cytosol] + 15.7344 Urea CH4N2O [cytosol] + 9.56639e-17 L-Valine [extracellular space] + 2.32106 L-Valine [periplasm] + 67.0047 Vanillin [cytosol] + 153.671 Vanillin [extracellular space] + 9.49796e-14 Vanillate [extracellular space] + 3.87869e-16 Xanthosine [cytosol] + 0.270169 D-Xylulose 5-phosphate [cytosol] → 4.43076 2-Oxobutanoate [cytosol] + 89.0348 3,4-Dihydroxybenzoate [cytosol] + 3.09835 3-(4-Hydroxyphenyl)pyruvate [cytosol] + 260.816 4-Hydroxybenzoate [cytosol] + 17.5381 4-Imidazolone-5-propanoate [cytosol] + 1.80049 Acetaldehyde [cytosol] + Acetyl-CoA [cytosol] + 2.32106 ADP C10H12N5O10P2 [cytosol] + Crotonoyl-CoA [cytosol] + 0.850817 Benzyl alcohol [cytosol] + 1.96343e-17 Cis-dec-3-enoyl-[acyl-carrier protein] (n-C10:1) [cytosol] + 15.7344 CO2 [cytosol] + 1.06403e-17 DUDP C9H11N2O11P2 [cytosol] + 0.270169 D-Fructose 6-phosphate [cytosol] + 1 FADH2 [cytosol] + 24.7011 Formaldehyde [cytosol] + 108.586 Glyceraldehyde 3-phosphate [cytosol] + 3.09835 L-Glutamate [cytosol] + 1.80049 Glycine [cytosol] + 2.0428e-15 (R)-Glycerate [cytosol] + 86.5889 Indole [cytosol] + 366.603 NADH [cytosol] + 847.556 NADP+ [cytosol] + 35.8996 Ammonium [cytosol] + 2.32106 Phosphate [cytosol] + 3.55271e-15 Diphosphate [cytosol] + 1.1069e-16 Ubiquinol-8 [cytosol] + 3.87869e-16 D-Ribose [cytosol] + 1.83308e-12 Succinate [cytosol] + 5.25335e-18 Succinyl-CoA [cytosol] + 7.93454 Taurine C2H7NO3S [periplasm] + 847.556 Reduced thioredoxin [cytosol] + 21.7269 L-Tryptophan [cytosol] + 3.55271e-15 UMP C9H11N2O9P [cytosol] + 2.32106 L-Valine [cytosol] + 153.671 Vanillin [periplasm] + 42.3036 Vanillate [cytosol] + 9.49796e-14 Vanillate [periplasm] + 3.87869e-16 Xanthine [cytosol]
   Genes: PP_2215 and PP_2216 and PP_1177 and PP_1179 and PP_0213 and PP_4190 and PP_4191 and PP_4192 and PP_4193 and PP_4190 and PP_4191 and PP_4192 and PP_4193 and PP_4185 and PP_4186 and PP_4174 and PP_0234 and PP_0321 and PP_5149 and PP_1471 and PP_1137 and PP_1138 and PP_1139 and PP_1140 and PP_1141 and PP_4965 and PP_5069 and PP_0083 and PP_0082 and PP_4299 and PP_3590 and PP_0746 and PP_5033 and PP_2843 and PP_2844 and PP_2845 and PP_3511 and PP_4863 and PP_4864 and PP_4865 and PP_4866 and PP_4867 and PP_3739 and PP_3739 and PP_3357 and PP_3357 and PP_3357 and PP_3736 and PP_3737 and pWW0_129 and pWW0_130 and PP_2460

9. 3-ketoacyl-CoA thiolase
   2.3366e-16 2-Hydroxy-3-oxopropanoate [cytosol] + 6.00327e-14 3,4-dihydroxybenzaldehyde [cytosol] + 8.59757e-13 C'-(3-Indolyl)-glycerol 3-phosphate [cytosol] + 799.908 3-Methyl-2-oxobutanoate [cytosol] + 3-Oxododecanoyl-CoA [cytosol] + 3.19647 4-Hydroxybenzaldehyde [cytosol] + 3.91205 ATP C10H12N5O13P3 [cytosol] + CoA [cytosol] + 3.55271e-15 D-Erythrose 4-phosphate [cytosol] + 10.9137 FADH2 [cytosol] + 11.9137 Fumarate [cytosol] + 796.439 L-Glutamate [cytosol] + 1243.19 H+ [cytosol] + 4.35882e-15 Tetrahydropteroyltri L glutamate C24H34N8O12 [cytosol] + 2.11911 Indole [cytosol] + 879.916 NADH [cytosol] + 364.722 NADPH [cytosol] + 884.112 O2 [cytosol] + 1.35678e-19 O-Phospho-L-homoserine [cytosol] + 1.05928 5-Phospho-alpha-D-ribose 1-diphosphate [cytosol] + 2.22045e-16 Ubiquinone-8 [cytosol] + 2.11911 L-Serine [cytosol] + 1.81899e-12 Succinic semialdehyde [cytosol] + 4.06883e-15 Taurine C2H7NO3S [extracellular space] + 4.04365e-17 Trans-Dec-2-enoyl-[acyl-carrier protein] [cytosol] + 65.3228 L-Threonine [cytosol] + 4.54038e-21 L-Threonine [periplasm] + 5.35916 Toluene [cytosol] + 364.722 Oxidized thioredoxin [cytosol] + 3.46921 L-Tyrosine [cytosol] + 1.85607e-18 UDP C9H11N2O12P2 [cytosol] + 1.05928 Uracil [cytosol] + 3.02894 Urocanate C6H5N2O2 [cytosol] + 2.83056 Urea CH4N2O [cytosol] + 1.12082e-17 L-Valine [extracellular space] + 3.91205 L-Valine [periplasm] + 3.41061e-13 Vanillin [cytosol] + 21.3622 Vanillin [extracellular space] + 878.753 Vanillate [cytosol] + 0.0433084 Vanillate [extracellular space] + 2.12685e-15 Xanthosine [cytosol] + 3.55271e-15 D-Xylulose 5-phosphate [cytosol] → 35.9215 2-Oxobutanoate [cytosol] + 878.753 3,4-Dihydroxybenzoate [cytosol] + 3.46921 3-(4-Hydroxyphenyl)pyruvate [cytosol] + 3-Oxodecanoyl-CoA [cytosol] + 3.19647 4-Hydroxybenzoate [cytosol] + 3.02894 4-Imidazolone-5-propanoate [cytosol] + 29.4014 Acetaldehyde [cytosol] + Acetyl-CoA [cytosol] + 3.91205 ADP C10H12N5O10P2 [cytosol] + 796.439 2-Oxoglutarate [cytosol] + 5.35916 Benzyl alcohol [cytosol] + 4.04365e-17 Cis-dec-3-enoyl-[acyl-carrier protein] (n-C10:1) [cytosol] + 2.83056 CO2 [cytosol] + 1.85607e-18 DUDP C9H11N2O11P2 [cytosol] + 3.55271e-15 D-Fructose 6-phosphate [cytosol] + 10.9137 FAD [cytosol] + 878.753 Formaldehyde [cytosol] + 8.63309e-13 Glyceraldehyde 3-phosphate [cytosol] + 29.4014 Glycine [cytosol] + 2.3366e-16 (R)-Glycerate [cytosol] + 872.264 H2O [cytosol] + 879.916 NAD+ [cytosol] + 364.722 NADP+ [cytosol] + 41.5826 Ammonium [cytosol] + 3.91205 Phosphate [cytosol] + 1.05928 Diphosphate [cytosol] + 2.22045e-16 Ubiquinol-8 [cytosol] + 2.12685e-15 D-Ribose [cytosol] + 11.9137 Succinate [cytosol] + 6.93889e-18 Succinyl-CoA [cytosol] + 4.06883e-15 Taurine C2H7NO3S [periplasm] + 364.722 Reduced thioredoxin [cytosol] + 2.11911 L-Tryptophan [cytosol] + 1.05928 UMP C9H11N2O9P [cytosol] + 803.82 L-Valine [cytosol] + 21.3622 Vanillin [periplasm] + 0.0433084 Vanillate [periplasm] + 2.12685e-15 Xanthine [cytosol]
   Genes: PP_2137 and PP_1893 and PP_2217 and PP_2214 and PP_1177 and PP_1179 and PP_0213 and PP_4190 and PP_4191 and PP_4192 and PP_4193 and PP_4190 and PP_4191 and PP_4192 and PP_4193 and PP_4185 and PP_4186 and PP_4174 and PP_0234 and PP_0321 and PP_5149 and PP_1471 and PP_1137 and PP_1138 and PP_1139 and PP_1140 and PP_1141 and PP_4965 and PP_5069 and PP_0083 and PP_0082 and PP_4299 and PP_3590 and PP_0746 and PP_5033 and PP_2843 and PP_2844 and PP_2845 and PP_3511 and PP_4863 and PP_4864 and PP_4865 and PP_4866 and PP_4867 and PP_3739 and PP_3739 and PP_3357 and PP_3357 and PP_3357 and PP_3736 and PP_3737 and pWW0_129 and pWW0_130 and PP_2460

10. 3-ketoacyl-CoA thiolase
   1.15059e-15 2-Hydroxy-3-oxopropanoate [cytosol] + 43.7159 3,4-dihydroxybenzaldehyde [cytosol] + 16.2105 C'-(3-Indolyl)-glycerol 3-phosphate [cytosol] + 3966.88 3-Methyl-2-oxobutanoate [cytosol] + 20.7274 4-Hydroxybenzaldehyde [cytosol] + (R)-3-hydroxytetradecanoyl-coa [cytosol] + 5.68846 ATP C10H12N5O13P3 [cytosol] + CoA [cytosol] + 3.8408 D-Erythrose 4-phosphate [cytosol] + 8.35278 FADH2 [cytosol] + 9.35278 Fumarate [cytosol] + 3966.88 L-Glutamate [cytosol] + 152.9 H2O [cytosol] + 2.7381 Tetrahydropteroyltri L glutamate C24H34N8O12 [cytosol] + 110.405 NAD+ [cytosol] + 5.8695 NADP+ [cytosol] + 1.23174 O2 [cytosol] + 2.90514e-20 O-Phospho-L-homoserine [cytosol] + 6.72929 5-Phospho-alpha-D-ribose 1-diphosphate [cytosol] + 3.73647e-14 Ubiquinone-8 [cytosol] + 3.36434e-13 L-Serine [cytosol] + 4.8695 Succinic semialdehyde [cytosol] + 1.42109e-14 Taurine C2H7NO3S [extracellular space] + 1.23193e-16 Trans-Dec-2-enoyl-[acyl-carrier protein] [cytosol] + 18.0569 L-Threonine [cytosol] + 7.65447e-16 L-Threonine [periplasm] + 1.23174 Toluene [cytosol] + 4.07729e-14 Oxidized thioredoxin [cytosol] + 1.06581e-14 L-Tyrosine [cytosol] + 1.21416e-17 UDP C9H11N2O12P2 [cytosol] + 6.72929 Uracil [cytosol] + 3.60834 Urocanate C6H5N2O2 [cytosol] + 28.3287 Urea CH4N2O [cytosol] + 2.53706e-18 L-Valine [extracellular space] + 5.68846 L-Valine [periplasm] + 46.1933 Vanillin [cytosol] + 93.8503 Vanillin [extracellular space] + 5.73829 Vanillate [extracellular space] + 4.47183e-16 Xanthosine [cytosol] + 3.8408 D-Xylulose 5-phosphate [cytosol] → 16.4448 2-Oxobutanoate [cytosol] + 43.7159 3,4-Dihydroxybenzoate [cytosol] + 1.06581e-14 3-(4-Hydroxyphenyl)pyruvate [cytosol] + 3-Oxododecanoyl-CoA [cytosol] + 20.7274 4-Hydroxybenzoate [cytosol] + 3.60834 4-Imidazolone-5-propanoate [cytosol] + 1.61209 Acetaldehyde [cytosol] + Acetyl-CoA [cytosol] + 5.68846 ADP C10H12N5O10P2 [cytosol] + 3966.88 2-Oxoglutarate [cytosol] + 1.23174 Benzyl alcohol [cytosol] + 1.23193e-16 Cis-dec-3-enoyl-[acyl-carrier protein] (n-C10:1) [cytosol] + 28.3287 CO2 [cytosol] + 1.21416e-17 DUDP C9H11N2O11P2 [cytosol] + 3.8408 D-Fructose 6-phosphate [cytosol] + 8.35278 FAD [cytosol] + 1.45516e-15 Formaldehyde [cytosol] + 20.0513 Glyceraldehyde 3-phosphate [cytosol] + 1.61209 Glycine [cytosol] + 1.15059e-15 (R)-Glycerate [cytosol] + 180.811 H+ [cytosol] + 16.2105 Indole [cytosol] + 110.405 NADH [cytosol] + 5.8695 NADPH [cytosol] + 73.1023 Ammonium [cytosol] + 5.68846 Phosphate [cytosol] + 6.72929 Diphosphate [cytosol] + 3.73647e-14 Ubiquinol-8 [cytosol] + 4.47183e-16 D-Ribose [cytosol] + 14.2223 Succinate [cytosol] + 1.40232e-18 Succinyl-CoA [cytosol] + 1.42109e-14 Taurine C2H7NO3S [periplasm] + 4.07729e-14 Reduced thioredoxin [cytosol] + 3.36434e-13 L-Tryptophan [cytosol] + 6.72929 UMP C9H11N2O9P [cytosol] + 3972.57 L-Valine [cytosol] + 93.8503 Vanillin [periplasm] + 46.1933 Vanillate [cytosol] + 5.73829 Vanillate [periplasm] + 4.47183e-16 Xanthine [cytosol]
   Genes: PP_2137 and PP_1893 and PP_2217 and PP_2214 and PP_1914 and PP_1177 and PP_1179 and PP_0213 and PP_4190 and PP_4191 and PP_4192 and PP_4193 and PP_4190 and PP_4191 and PP_4192 and PP_4193 and PP_4185 and PP_4186 and PP_4174 and PP_0234 and PP_0321 and PP_5149 and PP_1471 and PP_1137 and PP_1138 and PP_1139 and PP_1140 and PP_1141 and PP_4965 and PP_5069 and PP_0083 and PP_0082 and PP_4299 and PP_3590 and PP_0746 and PP_5033 and PP_2843 and PP_2844 and PP_2845 and PP_3511 and PP_4863 and PP_4864 and PP_4865 and PP_4866 and PP_4867 and PP_3739 and PP_3739 and PP_3357 and PP_3357 and PP_3357 and PP_3736 and PP_3737 and pWW0_129 and pWW0_130 and PP_2460

11. Beta-ketoacyl-ACP synthase, EC 2.3.1.-, 2.3.1.179, 2.3.1.180
   Acetyl-ACP + H+ + Malonyl-[acyl-carrier protein] → ACP + Acetoacetyl-ACP + CO2  (cytosol)
   Genes: PP_4175

Genes: PP_2137, PP_1893, PP_2217, PP_2214, PP_1177, PP_1179, PP_0213, PP_4190, PP_4191, PP_4192, PP_4193, PP_4185, PP_4186, PP_4174, PP_0234, PP_0321, PP_5149, PP_1471, PP_1137, PP_1138, PP_1139, PP_1140, PP_1141, PP_4965, PP_5069, PP_0083, PP_0082, PP_4299, PP_3590, PP_0746, PP_5033, PP_2843, PP_2844, PP_2845, PP_3511, PP_4863, PP_4864, PP_4865, PP_4866, PP_4867, PP_3739, PP_3357, PP_3736, PP_3737, pWW0_129, pWW0_130, PP_2460, PP_2051, PP_1914, PP_4175, PP_4379, PP_2215, PP_2216

Subsystem: Membrane Lipid Metabolism